1496.6002.PATRIC.KEGGprot.bhi (csbl/cdifficile_diet_interactions): Pantothenate and CoA biosynthesis
Organism: an organism or community that the file does not name
14 reactions and 14 genes.
The model file names no subsystems; reactions are grouped by the subsystem or pathway that their identifiers have in BiGG, VMH, KEGG or MetaCyc, so a group may be only a fragment of its pathway.
Gene identifiers with a prefix, such as cdc:CD196_3256, appear to be sequence matches in KEGG and can belong to other species.

reaction | equation | compartment | EC | gene rule | PMID
CoA:apo-[acyl-carrier-protein] pantetheinephosphotransferase | apo-ACP + CoA <-> Adenosine 3-5-bisphosphate + ACP | cytosol | 2.7.8.-, 2.7.8.7 | cdc:CD196_3256 or ahg:AHOG_18560 | -
ATP:pantothenate 4'-phosphotransferase | Pantetheine + ATP <-> Phosphopantetheine + ADP + H+ | cytosol | 2.7.1.33, 2.7.1.34 | cdc:CD196_3346 | -
Pantetheine-Phosphate Adenylyltransferase | ATP + Phosphopantetheine -> PPi + Dephospho-CoA | cytosol | 2.7.7.3 | cdf:CD630_25580 | -
Dephospho-Coa Kinase | Dephospho-CoA + ATP -> ADP + CoA + H+ | cytosol | 2.7.1.24 | cdf:CD630_11290 or svi:Svir_25920 | -
ATP:pantothenate 4'-phosphotransferase | N-Pantothenoylcysteine + ATP <-> (R)-4'-Phosphopantothenoyl-L-cysteine + ADP + H+ | cytosol | 2.7.1.33 | cdc:CD196_3346 | -
N-[(R)-4'-Phosphopantothenoyl]-L-cysteine carboxy-lyase | (R)-4'-Phosphopantothenoyl-L-cysteine + H+ -> CO2 + Phosphopantetheine | cytosol | 4.1.1.36 | cdf:CD630_25870 or gac:GACE_1883 | -
(R)-Pantoate:NADP+ 2-oxidoreductase | NADP + Pantoate <-> NADPH + H+ + 2-Dehydropantoate | cytosol | 1.1.1.169 | cdf:CD630_01880 | -
3-CH3-2-OXOBUTANOATE-OH-CH3-XFER-RXN | 3-Methyl-2-oxobutanoate + H2O + 5-10-Methylenetetrahydrofolate <-> 2-Dehydropantoate + Tetrahydrofolate | cytosol | 2.1.2.11 | cdf:CD630_15130 or cdc:CD196_1385 | -
Acetolactate Synthase | 2 Pyruvate + H+ -> ALCTT + CO2 | cytosol | 2.2.1.6 | cdf:CD630_15660 | -
2,3-Dihydroxy-3-Methylbutanoate:Nadp+ Oxidoreductase (Isomerizing) | NADPH + H+ + ALCTT <-> NADP + 2,3-Dihydroxy-isovalerate | cytosol | 1.1.1.86 | cdc:CD196_1436 | -
2,3-Dihydroxy-3-methylbutanoate hydro-lyase | 2,3-Dihydroxy-isovalerate -> H2O + 3-Methyl-2-oxobutanoate | cytosol | 4.2.1.9 | cdc:CD196_1884 | -
ATP:pantothenate 4-phosphotransferase | H2O [cytosol] + ATP [cytosol] + PAN [extracellular] -> ADP [cytosol] + Phosphate [cytosol] + H+ [cytosol] + PAN [cytosol] | several | - | - | -
ATP:pantothenate 4'-phosphotransferase | ATP + PAN <-> 4-phosphopantothenate + ADP + H+ | cytosol | 2.7.1.33 | cdc:CD196_3346 | -
(R)-4'-Phosphopantothenate:L-Cysteine Ligase | 4-phosphopantothenate + CTP + L-Cysteine -> PPi + CMP + 2 H+ + (R)-4'-Phosphopantothenoyl-L-cysteine | cytosol | 6.3.2.5 | cdf:CD630_25870 or gac:GACE_1883 | -